One subsystem of Model Exported from COBRA Toolbox (hongzhonglu/yeast_GEM_multi_omics_analysis), a genome-scale metabolic model of Saccharomyces cerevisiae S288C: 13 reactions and 20 genes.

- H+ + hydrogen peroxide + TRX1 → 2 H2O + TRX1 disulphide in the cytoplasm. hydrogen peroxide reductase (thioredoxin), encoded by (TRX2 [YGR209C] and AHP1 [YLR109W]) or (TRX1 [YLR043C] and AHP1 [YLR109W]). MetaNetX ID curated (PR #220) | model.S(608,437) curated (PR #222)
- H+ + hydrogen peroxide + TRX1 → 2 H2O + TRX1 disulphide in the cytoplasm. thioredoxin, encoded by (TRX2 [YGR209C] and DOT5 [YIL010W]) or (DOT5 [YIL010W] and TRX1 [YLR043C]). MetaNetX ID curated (PR #220) | model.S(607,795) curated (PR #222)
- NADPH + TRX1 disulphide → NADP(+) + TRX1 in the cytoplasm. thioredoxin reductase (NADPH), encoded by (TRR1 [YDR353W] and TRX2 [YGR209C]) or (TRR1 [YDR353W] and TRX1 [YLR043C]) or TRR1 [YDR353W]. alternative MetaNetX ID MNXR137353 (PR #220) | model.S(601,796) curated (PR #222)
- H2O + R-S-Cysteinylglycine ⇌ L-glycine + S-Substituted L-cysteine in the cytoplasm. Cys-Gly metallodipeptidase DUG1 (EC 3.4.13.-) (Deficient in utilization of glutathione protein 1) (GSH degradosomal complex subunit DUG1), encoded by DUG1 [YFR044C]. added after new annotation (PR #142)
- ATP + L-gamma-glutamyl-L-cysteine + L-glycine → ADP + glutathione + H+ + phosphate in the cytoplasm. glutathione synthetase, encoded by GSH2 [YOL049W].
- glutathione + L-alanine → L-cysteinylglycine + L-gamma-glutamyl-L-alanine in the cytoplasm. g-glutamyltransferase, encoded by ECM38 [YLR299W].
- H2O + L-cysteinylglycine ⇌ L-cysteine + L-glycine in the cytoplasm. L-cysteinylglycine dipeptidase, encoded by DUG1 [YFR044C]. added after new annotation (PR #142)
- ATP + L-cysteine + L-glutamate → ADP + H+ + L-gamma-glutamyl-L-cysteine + phosphate in the cytoplasm. gamma-glutamylcysteine synthetase, encoded by GSH1 [YJL101C].
- 2 glutathione + hydrogen peroxide → glutathione disulfide + 2 H2O in the cytoplasm. glutathione peridoxase, encoded by URE2 [YNL229C] or GPX2 [YBR244W] or GRX1 [YCL035C] or GRX2 [YDR513W] or HYR1 [YIR037W] or GPX1 [YKL026C]. rxnDirection curated (PR #227)
- glutathione → L-cysteinylglycine + 5-oxo-L-proline in the cytoplasm. Glutathione-specific gamma-glutamylcyclotransferase (Gamma-GCG) (EC 4.3.2.-), encoded by GCG1 [YER163C]. added after new annotation (PR #142)
- S-adenosylmethioninamine + cadaverine → 5'-S-methyl-5'-thioadenosine + H+ + aminopropylcadaverine in the cytoplasm. S-adenosylmethioninamine:cadaverine 3-aminopropyltransferase, encoded by SPE3 [YPR069C] or SPE4 [YLR146C]. New rxns from databases curation (PR #304)
- glutathione disulfide + H+ + NADPH → 2 glutathione + NADP(+) in the cytoplasm. glutathione oxidoreductase, encoded by GRX5 [YPL059W] and GLR1 [YPL091W].
- 2 glutathione + hydrogen peroxide → glutathione disulfide + 2 H2O in the cytoplasm. glutathione peroxidase, mitochondria, encoded by GRX5 [YPL059W]. rxnDirection curated (PR #227)

Genes: ECM38, GSH1, GRX5, GLR1, URE2, GPX2, GRX1, GRX2, HYR1, GPX1, GSH2, TRX2, AHP1, TRX1, DOT5, TRR1, GCG1, DUG1, SPE3, SPE4

Subsystem: Glutathione metabolism